Fatty acid biosynthesis in Clostridioides difficile M120
Subsystem of 699035.5 (emmamglass/PATHGENN), a genome-scale metabolic model of Clostridioides difficile M120. It holds 32 reactions and 17 genes.
The model file names no subsystems; reactions are grouped by the subsystem or pathway that their identifiers have in BiGG, VMH, KEGG or MetaCyc, so a group may be only a fragment of its pathway.
Gene identifiers with a prefix, such as bhy:BHWA1_00910, appear to be sequence matches in KEGG and can belong to other species.

reaction | equation | compartment | EC | gene rule | PMID
rxn31257_c: (3R)-3-Hydroxypalmitoyl-[acyl-carrier-protein]:NADP+ oxidoreductase | R-3-hydroxypalmitoyl-acyl-carrierprotein- + NADP + 2 H+ <=> 3-oxohexadecanoyl-acp + NADPH | cytosol | 1.1.1.100, 2.3.1.85, 2.3.1.86 | bhy:BHWA1_00910 or dwd:DSCW_59060 or dwd:DSCW_59070 or cdc:CD196_2416 or cdf:CD630_11820 | -
rxn31276_c: 3-oxoacyl-[acyl-carrier-protein] synthase | Myristoyl-ACP + Malonyl-acyl-carrierprotein- <=> CO2 + 3-oxohexadecanoyl-acp + ACP | cytosol | 2.3.1.179, 2.3.1.180, 2.3.1.41 | cdf:CD630_11840 | -
rxn38482_c: 3-oxo-hexanoyl-[acyl-carrier protein] synthase | Butyryl-ACP + Malonyl-acyl-carrierprotein- <=> CO2 + 3-Oxohexanoyl-[acp] + ACP | cytosol | 2.3.1.179, 2.3.1.180, 2.3.1.41 | cdf:CD630_11840 | -
rxn38484_c: 3-Hydroxyhexanoyl-[Acyl-Carrier Protein] Reductase | D-3-Hydroxyhexanoyl-[acp] + NADP <=> 3-Oxohexanoyl-[acp] + NADPH | cytosol | 1.1.1.100, 2.3.1.85, 2.3.1.86 | bhy:BHWA1_00910 or dwd:DSCW_59060 or dwd:DSCW_59070 or cdc:CD196_2416 or cdf:CD630_11820 | -
rxn38486_c: 3-oxo-decanoyl-[acyl-carrier protein] synthase | Octanoyl-ACP + Malonyl-acyl-carrierprotein- <=> CO2 + 3-oxodecanoyl-acp + ACP | cytosol | 2.3.1.179, 2.3.1.180, 2.3.1.41 | cdf:CD630_11840 | -
rxn31255_c: (3R)-3-Hydroxydecanoyl-[acyl-carrier-protein]:NADP+ oxidoreductase | (R)-3-Hydroxydecanoyl-[acyl-carrier protein] + NADP <=> 3-oxodecanoyl-acp + NADPH + H+ | cytosol | 1.1.1.100, 2.3.1.85, 2.3.1.86 | bhy:BHWA1_00910 or dwd:DSCW_59060 or dwd:DSCW_59070 or cdc:CD196_2416 or cdf:CD630_11820 | -
rxn38490_c: Beta-Ketoacyl-Acp Synthetase | Dodecanoyl-ACP + Malonyl-acyl-carrierprotein- <=> CO2 + 3-oxotetradecanoyl-acp + ACP | cytosol | 2.3.1.179, 2.3.1.180, 2.3.1.41 | cdf:CD630_11840 | -
rxn38492_c: 3-Oxo-Meristoyl-[Acyl-Carrier Protein] Reductase | HMA + NADP <=> 3-oxotetradecanoyl-acp + NADPH | cytosol | 1.1.1.100, 2.3.1.85, 2.3.1.86 | bhy:BHWA1_00910 or dwd:DSCW_59060 or dwd:DSCW_59070 or cdc:CD196_2416 or cdf:CD630_11820 | -
rxn38485_c: 3-oxo-octanoyl-[acyl-carrier protein] synthase | Hexanoyl-ACP + H+ + Malonyl-acyl-carrierprotein- <=> CO2 + 3-oxooctanoyl-acp + ACP | cytosol | 2.3.1.179, 2.3.1.180, 2.3.1.41 | cdf:CD630_11840 | -
rxn31256_c: (3R)-3-Hydroxyoctanoyl-[acyl-carrier-protein]:NADP+ oxidoreductase | (R)-3-Hydroxyoctanoyl-[acyl-carrier protein] + NADP <=> 3-oxooctanoyl-acp + NADPH + H+ | cytosol | 1.1.1.100, 2.3.1.85, 2.3.1.86 | bhy:BHWA1_00910 or dwd:DSCW_59060 or dwd:DSCW_59070 or cdc:CD196_2416 or cdf:CD630_11820 | -
rxn37965_c: Acetoacetyl-[Acyl-Carrier Protein] Synthase | Acetyl-ACP + Malonyl-acyl-carrierprotein- <=> CO2 + Acetoacetyl-ACP + ACP | cytosol | 2.3.1.179, 2.3.1.180, 2.3.1.41 | cdf:CD630_11840 | -
rxn31254_c: (3R)-3-Hydroxybutanoyl-[acyl-carrier protein]:NADP+ oxidoreductase | (R)-3-Hydroxybutanoyl-[acyl-carrier protein] + NADP <=> Acetoacetyl-ACP + NADPH | cytosol | 1.1.1.100, 2.3.1.85, 2.3.1.86 | bhy:BHWA1_00910 or dwd:DSCW_59060 or dwd:DSCW_59070 or cdc:CD196_2416 or cdf:CD630_11820 | -
rxn38487_c: 3-oxo-dodecanoyl-[acyl-carrier protein] synthase | Decanoyl-ACP + Malonyl-acyl-carrierprotein- <=> CO2 + 3-oxododecanoyl-acp + ACP | cytosol | 2.3.1.179, 2.3.1.180, 2.3.1.41 | cdf:CD630_11840 | -
rxn38489_c: 3-Oxo-Dodecanoyl-[Acyl-Carrier Protein] Reductase | D-3-Hydroxydodecanoyl-[acp] + NADP <=> 3-oxododecanoyl-acp + NADPH | cytosol | 1.1.1.100, 2.3.1.85, 2.3.1.86 | bhy:BHWA1_00910 or dwd:DSCW_59060 or dwd:DSCW_59070 or cdc:CD196_2416 or cdf:CD630_11820 | -
rxn30096_c: 3-Oxoacyl-[Acyl-Carrier-Protein] Synthase Homolog | hexadecanoyl-acp + H+ + Malonyl-acyl-carrierprotein- <=> 3-Oxostearoyl-[acp] + CO2 + ACP | cytosol | 2.3.1.-, 2.3.1.179, 2.3.1.41 | cdf:CD630_11840 | -
rxn30156_c: FabD | H+ + Malonyl-CoA + ACP <=> CoA + Malonyl-acyl-carrierprotein- | cytosol | 2.3.1.39, 2.3.1.85, 2.3.1.86 | cdl:CDR20291_1019 | -
rxn38011_c: ACCOACr | ATP + Acetyl-CoA + H2CO3 => Malonyl-CoA + ADP + Phosphate + H+ | cytosol | 6.4.1.2 | cdf:CD630_19360 or cdf:CD630_19380 or cdf:CD630_19390 or cdf:CD630_19370 | -
rxn31323_c: Fatty-Acid Synthase | (R)-3-Hydroxyoctanoyl-[acyl-carrier protein] <=> (2E)-Octenoyl-[acp] + H2O | cytosol | 2.3.1.85, 2.3.1.86, 4.2.1.58 | cdf:CD630_01280 | -
rxn25746_c: Trans Oct-2-Enoyl-[Acp] Reductase | NAD + Octanoyl-ACP <=> NADH + H+ + (2E)-Octenoyl-[acp] | cytosol | 1.3.1.9, 2.3.1.86 | cdf:CD630_11800 | -
rxn31322_c: Fatty-Acid Synthase | D-3-Hydroxyhexanoyl-[acp] <=> (2E)-Hexenoyl-[acp] + H2O | cytosol | 2.3.1.85, 2.3.1.86, 4.2.1.58 | cdf:CD630_01280 | -
rxn25745_c: Trans Hex-2-Enoyl-[Acp]-Reductase | NAD + Hexanoyl-ACP <=> NADH + H+ + (2E)-Hexenoyl-[acp] | cytosol | 1.3.1.9, 2.3.1.86 | cdf:CD630_11800 | -
rxn31324_c: Fatty-Acid Synthase | (R)-3-Hydroxydecanoyl-[acyl-carrier protein] <=> (2E)-Decenoyl-[acp] + H2O + H+ | cytosol | 2.3.1.85, 2.3.1.86, 4.2.1.58 | cdf:CD630_01280 | -
rxn31272_c: 2enoyl-acp reductase (c10:0) | NAD + Decanoyl-ACP <=> NADH + 2 H+ + (2E)-Decenoyl-[acp] | cytosol | 1.3.1.9, 2.3.1.86 | cdf:CD630_11800 | -
rxn31321_c: Crotonoyl-[Acyl-Carrier-Protein] Hydratase | (R)-3-Hydroxybutanoyl-[acyl-carrier protein] <=> But-2-enoyl-[acyl-carrier protein] + H2O | cytosol | 4.2.1.58 | cdf:CD630_01280 | -
rxn31253_c: 2enoyl-acp reductase (c4:0) | NAD + Butyryl-ACP <=> NADH + 2 H+ + But-2-enoyl-[acyl-carrier protein] | cytosol | 1.3.1.9, 2.3.1.86 | cdf:CD630_11800 | -
rxn31325_c: Fatty-Acid Synthase | D-3-Hydroxydodecanoyl-[acp] <=> (2E)-Dodecenoyl-[acp] + H2O | cytosol | 2.3.1.85, 2.3.1.86, 4.2.1.58 | cdf:CD630_01280 | -
rxn25749_c: Trans Dodec-2-Enoyl-[Acp] Reductase | NAD + Dodecanoyl-ACP <=> NADH + 2 H+ + (2E)-Dodecenoyl-[acp] | cytosol | 1.3.1.9, 2.3.1.86 | cdf:CD630_11800 | -
rxn31326_c: Fatty-Acid Synthase | HMA <=> (2E)-Tetradecenoyl-[acp] + H2O | cytosol | 2.3.1.85, 2.3.1.86, 4.2.1.59 | cdf:CD630_01280 | -
rxn31275_c: C-acyltransferase(decarboxylating, oxoacyl- and enoyl-reducing) | NAD + Myristoyl-ACP <=> NADH + 2 H+ + (2E)-Tetradecenoyl-[acp] | cytosol | 1.3.1.9, 2.3.1.86 | cdf:CD630_11800 | -
rxn31327_c: Fatty-Acid Synthase | 2 H+ + R-3-hydroxypalmitoyl-acyl-carrierprotein- <=> (2E)-Hexadecenoyl-[acp] + H2O | cytosol | 2.3.1.85, 2.3.1.86, 4.2.1.61 | cdf:CD630_01280 | -
rxn31277_c: 2enoyl-acp reductase (c16:0) | NAD + hexadecanoyl-acp <=> NADH + H+ + (2E)-Hexadecenoyl-[acp] | cytosol | 1.3.1.9, 2.3.1.86 | cdf:CD630_11800 | -
rxn37337_c: Acyl-Coenzyme A Ligase | Palmitate + ATP + CoA => Palmitoyl-CoA + PPi + AMP + H+ | cytosol | 6.2.1.3 | bgm:CAL15_20670 or cdy:F3K33_18190 or csr:Cspa_c50310 or ipo:Ilyop_2170 | -